Pathway: Metabolic pathways - Bacillus tropicus (part 3 of 8)
KEGG pathway btro01100
Organism: Bacillus tropicus (Prokaryotes > Bacteria > Bacilli > Bacillus)
Projected from a reference pathway through KEGG orthologs, so not all of it need apply to this organism.
Only part of this genome's gene assignments is listed here.

Methylcitrate cycle (module M00982, complete in this genome):
- Alternative to steps 2-3: 2-Methylcitrate <=> (Z)-But-2-ene-1,2,3-tricarboxylate. 2-Methylcitrate <=> (Z)-But-2-ene-1,2,3-tricarboxylate + H2O (R04424, EC 4.2.1.79). Catalysed by 2-methylcitrate dehydratase: prpD (FJR70_07940).
(4) (Z)-But-2-ene-1,2,3-tricarboxylate <=> (2S,3R)-3-Hydroxybutane-1,2,3-tricarboxylate. (2S,3R)-3-Hydroxybutane-1,2,3-tricarboxylate <=> (Z)-But-2-ene-1,2,3-tricarboxylate + H2O (R04425, EC 4.2.1.99). Catalysed by aconitate hydratase A / 2-methylisocitrate dehydratase: acnA.
(5) (2S,3R)-3-Hydroxybutane-1,2,3-tricarboxylate <=> Succinate. (2S,3R)-3-Hydroxybutane-1,2,3-tricarboxylate <=> Pyruvate + Succinate (R00409, EC 4.1.3.30). Catalysed by isocitrate/methylisocitrate lyase: aceA (FJR70_27850); methylisocitrate lyase: prpB (FJR70_07935).
(6) Succinate <=> Fumarate. Reaction R02164 (sdhA, sdhB, sdhC), as in step 8 of module M00009.
(7) Fumarate <=> (S)-Malate. Reaction R01082 (fumA, fumC), as in step 9 of module M00009.
(8) (S)-Malate <=> Oxaloacetate. Reaction R00342 (mdh), as in step 10 of module M00009. Alternatively: Reaction R00361 (FJR70_04315), as in step 10 of module M00009.

Shikimate pathway, phosphoenolpyruvate + erythrose-4P => chorismate (module M00022, complete in this genome):
(1) Phosphoenolpyruvate + D-Erythrose 4-phosphate <=> 2-Dehydro-3-deoxy-D-arabino-heptonate 7-phosphate. Phosphoenolpyruvate + D-Erythrose 4-phosphate + H2O <=> 2-Dehydro-3-deoxy-D-arabino-heptonate 7-phosphate + Orthophosphate (R01826, EC 2.5.1.54). Catalysed by 3-deoxy-7-phosphoheptulonate synthase / chorismate mutase: aroF (FJR70_04365).
(2) 2-Dehydro-3-deoxy-D-arabino-heptonate 7-phosphate <=> 3-Dehydroquinate. 2-Dehydro-3-deoxy-D-arabino-heptonate 7-phosphate <=> 3-Dehydroquinate + Orthophosphate (R03083, EC 4.2.3.4). Catalysed by 3-dehydroquinate synthase: aroB (FJR70_00305).
(3) 3-Dehydroquinate <=> 3-Dehydroshikimate. 3-Dehydroquinate <=> 3-Dehydroshikimate + H2O (R03084, EC 4.2.1.10). Catalysed by 3-dehydroquinate dehydratase II: aroQ (FJR70_14775).
(4) 3-Dehydroshikimate <=> Shikimate. Shikimate + NADP+ <=> 3-Dehydroshikimate + NADPH + H+ (R02413, EC 1.1.1.25). Catalysed by shikimate dehydrogenase: aroE (FJR70_15460).
(5) Shikimate <=> Shikimate 3-phosphate. ATP + Shikimate <=> ADP + Shikimate 3-phosphate (R02412, EC 2.7.1.71). Catalysed by shikimate kinase: aroK (FJR70_14965).
(6) Shikimate 3-phosphate <=> 5-O-(1-Carboxyvinyl)-3-phosphoshikimate. Phosphoenolpyruvate + Shikimate 3-phosphate <=> Orthophosphate + 5-O-(1-Carboxyvinyl)-3-phosphoshikimate (R03460, EC 2.5.1.19). Catalysed by 3-phosphoshikimate 1-carboxyvinyltransferase: aroA (FJR70_04385).
(7) 5-O-(1-Carboxyvinyl)-3-phosphoshikimate <=> Chorismate. 5-O-(1-Carboxyvinyl)-3-phosphoshikimate <=> Chorismate + Orthophosphate (R01714, EC 4.2.3.5). Catalysed by chorismate synthase: aroC (FJR70_00300), aroC (FJR70_04370).

UDP-MurNAc biosynthesis, Fru-6P => UDP-MurNAc (module M00995, complete in this genome):
(1) D-Fructose 6-phosphate <=> D-Glucosamine 6-phosphate. L-Glutamine + D-Fructose 6-phosphate <=> L-Glutamate + D-Glucosamine 6-phosphate (R00768, EC 2.6.1.16). Catalysed by glutamine---fructose-6-phosphate transaminase (isomerizing): glmS (FJR70_22605).
(2) D-Glucosamine 6-phosphate <=> alpha-D-Glucosamine 1-phosphate. alpha-D-Glucosamine 1-phosphate <=> D-Glucosamine 6-phosphate (R02060, EC 5.4.2.10). Catalysed by phosphoglucosamine mutase: glmM (FJR70_22595).
(3) alpha-D-Glucosamine 1-phosphate <=> N-Acetyl-alpha-D-glucosamine 1-phosphate. Acetyl-CoA + alpha-D-Glucosamine 1-phosphate <=> CoA + N-Acetyl-alpha-D-glucosamine 1-phosphate (R05332, EC 2.3.1.157). Catalysed by bifunctional UDP-N-acetylglucosamine pyrophosphorylase / glucosamine-1-phosphate N-acetyltransferase: glmU (FJR70_21910).
(4) N-Acetyl-alpha-D-glucosamine 1-phosphate <=> UDP-N-acetyl-alpha-D-glucosamine. UTP + N-Acetyl-alpha-D-glucosamine 1-phosphate <=> Diphosphate + UDP-N-acetyl-alpha-D-glucosamine (R00416, EC 2.7.7.23). Catalysed by bifunctional UDP-N-acetylglucosamine pyrophosphorylase / glucosamine-1-phosphate N-acetyltransferase: glmU.
(5) UDP-N-acetyl-alpha-D-glucosamine <=> UDP-N-acetyl-3-(1-carboxyvinyl)-D-glucosamine. Phosphoenolpyruvate + UDP-N-acetyl-alpha-D-glucosamine <=> UDP-N-acetyl-3-(1-carboxyvinyl)-D-glucosamine + Orthophosphate (R00660, EC 2.5.1.7). Catalysed by UDP-N-acetylglucosamine 1-carboxyvinyltransferase: murA (FJR70_20580), murA (FJR70_20820).
(6) UDP-N-acetyl-3-(1-carboxyvinyl)-D-glucosamine <=> UDP-N-acetylmuramate. UDP-N-acetylmuramate + NAD+ <=> UDP-N-acetyl-3-(1-carboxyvinyl)-D-glucosamine + NADH + H+ (R03191, EC 1.3.1.98). Catalysed by UDP-N-acetylmuramate dehydrogenase: murB (FJR70_12955), FJR70_19625. Alternatively: UDP-N-acetylmuramate + NADP+ <=> UDP-N-acetyl-3-(1-carboxyvinyl)-D-glucosamine + NADPH + H+ (R03192, EC 1.3.1.98). Catalysed by UDP-N-acetylmuramate dehydrogenase: murB, FJR70_19625.

Tryptophan biosynthesis, chorismate => tryptophan (module M00023, complete in this genome):
(1) Chorismate <=> Anthranilate. Chorismate + Ammonia <=> Anthranilate + Pyruvate + H2O (R00985, EC 4.1.3.27). Catalysed by anthranilate synthase component I: trpE (FJR70_28385); anthranilate synthase component II: FJR70_28390. Alternatively: Chorismate + L-Glutamine <=> Anthranilate + Pyruvate + L-Glutamate (R00986, EC 4.1.3.27). Catalysed by anthranilate synthase component I: trpE; anthranilate synthase component II: FJR70_28390.
(2) Anthranilate <=> N-(5-Phospho-D-ribosyl)anthranilate. N-(5-Phospho-D-ribosyl)anthranilate + Diphosphate <=> Anthranilate + 5-Phospho-alpha-D-ribose 1-diphosphate (R01073, EC 2.4.2.18). Catalysed by anthranilate phosphoribosyltransferase: trpD (FJR70_28395).
(3) N-(5-Phospho-D-ribosyl)anthranilate <=> 1-(2-Carboxyphenylamino)-1-deoxy-D-ribulose 5-phosphate (R03509, EC 5.3.1.24). Catalysed by phosphoribosylanthranilate isomerase: trpF (FJR70_28405).
(4) 1-(2-Carboxyphenylamino)-1-deoxy-D-ribulose 5-phosphate <=> Indoleglycerol phosphate. 1-(2-Carboxyphenylamino)-1-deoxy-D-ribulose 5-phosphate <=> Indoleglycerol phosphate + CO2 + H2O (R03508, EC 4.1.1.48). Catalysed by indole-3-glycerol phosphate synthase: trpC (FJR70_28400).
(5) Indoleglycerol phosphate <=> L-Tryptophan. L-Serine + Indoleglycerol phosphate <=> L-Tryptophan + D-Glyceraldehyde 3-phosphate + H2O (R02722, EC 4.2.1.20). Catalysed by tryptophan synthase alpha chain: trpA (FJR70_28415); tryptophan synthase beta chain: trpB (FJR70_28410).

Ornithine biosynthesis, glutamate => ornithine (module M00028, complete in this genome):
(1) L-Glutamate <=> N-Acetyl-L-glutamate. Acetyl-CoA + L-Glutamate <=> CoA + N-Acetyl-L-glutamate (R00259, EC 2.3.1.1). Catalysed by amino-acid N-acetyltransferase: FJR70_26510; glutamate N-acetyltransferase / amino-acid N-acetyltransferase: argJ (FJR70_14425).
(2) N-Acetyl-L-glutamate <=> N-Acetyl-L-glutamate 5-phosphate. ATP + N-Acetyl-L-glutamate <=> ADP + N-Acetyl-L-glutamate 5-phosphate (R02649, EC 2.7.2.8). Catalysed by acetylglutamate kinase: argB (FJR70_14420).
(3) N-Acetyl-L-glutamate 5-phosphate <=> N-Acetyl-L-glutamate 5-semialdehyde. N-Acetyl-L-glutamate 5-semialdehyde + Orthophosphate + NADP+ <=> N-Acetyl-L-glutamate 5-phosphate + NADPH + H+ (R03443, EC 1.2.1.38). Catalysed by N-acetyl-gamma-glutamyl-phosphate reductase: argC (FJR70_14430).
(4) N-Acetyl-L-glutamate 5-semialdehyde <=> N-Acetylornithine. N-Acetylornithine + 2-Oxoglutarate <=> N-Acetyl-L-glutamate 5-semialdehyde + L-Glutamate (R02283, EC 2.6.1.11). Catalysed by acetylornithine/N-succinyldiaminopimelate aminotransferase: FJR70_04065, argD (FJR70_14415).
(5) N-Acetylornithine <=> L-Ornithine. N-Acetylornithine + H2O <=> Acetate + L-Ornithine (R00669, EC 3.5.1.16). Catalysed by acetylornithine deacetylase: FJR70_08160. Alternatively: N-Acetylornithine + L-Glutamate <=> L-Ornithine + N-Acetyl-L-glutamate (R02282, EC 2.3.1.35). Catalysed by glutamate N-acetyltransferase / amino-acid N-acetyltransferase: argJ.

Glyoxylate cycle (module M00012, complete in this genome):
(1) Acetyl-CoA + Oxaloacetate <=> Citrate. Reaction R00351 (mmgD, citZ), as in step 1 of module M00009.
(2) Citrate <=> cis-Aconitate. Reaction R01325 (acnA), as in step 2 of module M00009.
(3) cis-Aconitate <=> Isocitrate. Reaction R01900 (acnA), as in step 2 of module M00009.
(4) Isocitrate <=> Glyoxylate. Isocitrate <=> Succinate + Glyoxylate (R00479, EC 4.1.3.1). Catalysed by isocitrate/methylisocitrate lyase: aceA.
(5) Acetyl-CoA + Glyoxylate <=> (S)-Malate. (S)-Malate + CoA <=> Acetyl-CoA + H2O + Glyoxylate (R00472, EC 2.3.3.9). Catalysed by malate synthase: aceB (FJR70_27845).
(6) (S)-Malate <=> Oxaloacetate. Reaction R00342 (mdh), as in step 10 of module M00009.

Cysteine biosynthesis, methionine => cysteine (module M00609, complete in this genome):
(1) L-Methionine <=> S-Adenosyl-L-methionine. Reaction R00177 (metK), as in step 1 of module M00034.
(2) S-Adenosyl-L-methionine <=> S-Adenosyl-L-homocysteine (R10404, EC 2.1.1.-). Catalysed by putative AdoMet-dependent methyltransferase: FJR70_15665.
(3) S-Adenosyl-L-homocysteine <=> S-Ribosyl-L-homocysteine. S-Adenosyl-L-homocysteine + H2O <=> S-Ribosyl-L-homocysteine + Adenine (R00194, EC 3.2.2.9). Catalysed by adenosylhomocysteine nucleosidase: FJR70_04805, mtnN, FJR70_06460.
(4) S-Ribosyl-L-homocysteine <=> L-Homocysteine. S-Ribosyl-L-homocysteine <=> (S)-4,5-Dihydroxypentane-2,3-dione + L-Homocysteine (R01291, EC 4.4.1.21). Catalysed by S-ribosylhomocysteine lyase: luxS (FJR70_17875).
(5) L-Homocysteine <=> L-Cystathionine. O-Acetyl-L-serine + L-Homocysteine <=> L-Cystathionine + Acetate (R10305, EC 2.5.1.134). Catalysed by cystathionine beta-synthase (O-acetyl-L-serine): FJR70_15655.
(6) L-Cystathionine <=> L-Cysteine. L-Cystathionine + H2O <=> L-Cysteine + Ammonia + 2-Oxobutanoate (R01001, EC 4.4.1.1). Catalysed by cystathionine gamma-lyase / homocysteine desulfhydrase: FJR70_15650.

Guanine ribonucleotide biosynthesis, IMP => GDP,GTP (module M00050, complete in this genome):
(1) IMP <=> Xanthosine 5'-phosphate. IMP + NAD+ + H2O <=> Xanthosine 5'-phosphate + NADH + H+ (R01130, EC 1.1.1.205). Catalysed by IMP dehydrogenase: guaB (FJR70_21695).
(2) Xanthosine 5'-phosphate <=> GMP. ATP + Xanthosine 5'-phosphate + Ammonia <=> AMP + Diphosphate + GMP (R01230, EC 6.3.5.2). Catalysed by GMP synthase (glutamine-hydrolysing): guaA (FJR70_23230). Alternatively: ATP + Xanthosine 5'-phosphate + L-Glutamine + H2O <=> AMP + Diphosphate + GMP + L-Glutamate (R01231, EC 6.3.5.2). Catalysed by GMP synthase (glutamine-hydrolysing): guaA.
(3) GMP <=> GDP. ATP + GMP <=> ADP + GDP (R00332, EC 2.7.4.8). Catalysed by guanylate kinase: FJR70_12755.
(4) GDP <=> GTP. ATP + GDP <=> ADP + GTP (R00330, EC 2.7.4.6). Catalysed by nucleoside-diphosphate kinase: FJR70_00295.

Pyrimidine ribonucleotide biosynthesis, UMP => UDP/UTP,CDP/CTP (module M00052, complete in this genome):
(1) UMP <=> UDP. ATP + UMP <=> ADP + UDP (R00158, EC 2.7.4.22). Catalysed by uridylate kinase: pyrH (FJR70_01455), pyrH (FJR70_12510).
(2) UDP <=> UTP. ATP + UDP <=> ADP + UTP (R00156, EC 2.7.4.6). Catalysed by nucleoside-diphosphate kinase: FJR70_00295.
(3) UTP <=> CTP. ATP + UTP + Ammonia <=> ADP + Orthophosphate + CTP (R00571, EC 6.3.4.2). Catalysed by CTP synthase: pyrG (FJR70_20840). Alternatively: ATP + UTP + L-Glutamine + H2O <=> ADP + Orthophosphate + CTP + L-Glutamate (R00573, EC 6.3.4.2). Catalysed by CTP synthase: pyrG.
(4) CTP <=> CDP. ATP + CDP <=> ADP + CTP (R00570, EC 2.7.4.6). Catalysed by nucleoside-diphosphate kinase: FJR70_00295.

NAD biosynthesis, aspartate => quinolinate => NAD (module M00115, complete in this genome):
(1) L-Aspartate <=> Iminoaspartate. L-Aspartate + Oxygen <=> Iminoaspartate + Hydrogen peroxide (R00481, EC 1.4.3.16). Catalysed by L-aspartate oxidase: nadB (FJR70_15955).
(2) Iminoaspartate <=> Quinolinate. Quinolinate + 2 H2O + Orthophosphate <=> Iminoaspartate + Glycerone phosphate (R04292, EC 2.5.1.72). Catalysed by quinolinate synthase: nadA (FJR70_15945).
(3) Quinolinate <=> Nicotinate D-ribonucleotide. Nicotinate D-ribonucleotide + Diphosphate + CO2 <=> Quinolinate + 5-Phospho-alpha-D-ribose 1-diphosphate (R03348, EC 2.4.2.19). Catalysed by nicotinate-nucleotide pyrophosphorylase (carboxylating): nadC (FJR70_15950).
(4) Nicotinate D-ribonucleotide <=> Deamino-NAD+. ATP + Nicotinate D-ribonucleotide <=> Diphosphate + Deamino-NAD+ (R03005, EC 2.7.7.18). Catalysed by nicotinate-nucleotide adenylyltransferase: nadD (FJR70_15450).
(5) Deamino-NAD+ <=> NAD+. ATP + Deamino-NAD+ + Ammonia <=> AMP + Diphosphate + NAD+ (R00189, EC 6.3.1.5). Catalysed by NAD+ synthase: nadE (FJR70_09605).

Pantothenate biosynthesis, valine/L-aspartate => pantothenate (module M00119, complete in this genome):
(1) L-Valine <=> 3-Methyl-2-oxobutanoic acid. Reaction R01214 (ilvE), as in step 5 of module M00019.
(2) 3-Methyl-2-oxobutanoic acid <=> 2-Dehydropantoate. 5,10-Methylenetetrahydrofolate + 3-Methyl-2-oxobutanoic acid + H2O <=> Tetrahydrofolate + 2-Dehydropantoate (R01226, EC 2.1.2.11). Catalysed by 3-methyl-2-oxobutanoate hydroxymethyltransferase: panB (FJR70_00425).
(3) 2-Dehydropantoate <=> (R)-Pantoate. (R)-Pantoate + NADP+ <=> 2-Dehydropantoate + NADPH + H+ (R02472, EC 1.1.1.169). Catalysed by 2-dehydropantoate 2-reductase: panE (FJR70_01860), panE (FJR70_13010).
(4) New starting compound: L-Aspartate <=> beta-Alanine. L-Aspartate <=> beta-Alanine + CO2 (R00489, EC 4.1.1.11). Catalysed by aspartate 1-decarboxylase: panD (FJR70_00435).
(5) (R)-Pantoate + beta-Alanine <=> Pantothenate. ATP + (R)-Pantoate + beta-Alanine <=> AMP + Diphosphate + Pantothenate (R02473, EC 6.3.2.1). Catalysed by pantoate--beta-alanine ligase: panC (FJR70_00430).

Coenzyme A biosynthesis, pantothenate => CoA (module M00120, complete in this genome):
(1) Pantothenate <=> D-4'-Phosphopantothenate. ATP + Pantothenate <=> ADP + D-4'-Phosphopantothenate (R03018, EC 2.7.1.33). Catalysed by type III pantothenate kinase: FJR70_22005; type II pantothenate kinase: coaW (FJR70_04635).
(2) D-4'-Phosphopantothenate <=> (R)-4'-Phosphopantothenoyl-L-cysteine. CTP + D-4'-Phosphopantothenate + L-Cysteine <=> CMP + Diphosphate + (R)-4'-Phosphopantothenoyl-L-cysteine (R04231, EC 6.3.2.5). Catalysed by phosphopantothenoylcysteine decarboxylase / phosphopantothenate---cysteine ligase: coaBC (FJR70_12745).
(3) (R)-4'-Phosphopantothenoyl-L-cysteine <=> Pantetheine 4'-phosphate. (R)-4'-Phosphopantothenoyl-L-cysteine <=> Pantetheine 4'-phosphate + CO2 (R03269, EC 4.1.1.36). Catalysed by phosphopantothenoylcysteine decarboxylase / phosphopantothenate---cysteine ligase: coaBC.
(4) Pantetheine 4'-phosphate <=> Dephospho-CoA. ATP + Pantetheine 4'-phosphate <=> Diphosphate + Dephospho-CoA (R03035, EC 2.7.7.3). Catalysed by pantetheine-phosphate adenylyltransferase: coaD (FJR70_13360).
(5) Dephospho-CoA <=> CoA. ATP + Dephospho-CoA <=> ADP + CoA (R00130, EC 2.7.1.24). Catalysed by dephospho-CoA kinase: coaE (FJR70_16655).

Biotin biosynthesis, pimeloyl-ACP/CoA => biotin (module M00123, complete in this genome):
(1) Pimeloyl-[acyl-carrier protein] <=> 8-Amino-7-oxononanoate. Pimeloyl-[acyl-carrier protein] + L-Alanine <=> 8-Amino-7-oxononanoate + Acyl-carrier protein + CO2 (R10124, EC 2.3.1.47). Catalysed by 8-amino-7-oxononanoate synthase: bioF (FJR70_14350).
(2) New starting compound: Pimeloyl-CoA <=> 8-Amino-7-oxononanoate. Pimeloyl-CoA + L-Alanine <=> 8-Amino-7-oxononanoate + CoA + CO2 (R03210, EC 2.3.1.47). Catalysed by 8-amino-7-oxononanoate synthase: bioF.
(3) 8-Amino-7-oxononanoate <=> 7,8-Diaminononanoate. S-Adenosyl-L-methionine + 8-Amino-7-oxononanoate <=> S-Adenosyl-4-methylthio-2-oxobutanoate + 7,8-Diaminononanoate (R03231, EC 2.6.1.62). Catalysed by adenosylmethionine---8-amino-7-oxononanoate aminotransferase: bioA (FJR70_14360).
(4) 7,8-Diaminononanoate <=> Dethiobiotin. ATP + 7,8-Diaminononanoate + CO2 <=> ADP + Orthophosphate + Dethiobiotin (R03182, EC 6.3.3.3). Catalysed by dethiobiotin synthetase: bioD (FJR70_14355).
(5) Dethiobiotin <=> Biotin. Dethiobiotin + Sulfur donor + 2 S-Adenosyl-L-methionine + 2 e- + 2 H+ <=> Biotin + 2 L-Methionine + 2 5'-Deoxyadenosine (R01078, EC 2.8.1.6). Catalysed by biotin synthase: bioB (FJR70_14335).

Molybdenum cofactor biosynthesis, GTP => molybdenum cofactor (module M00880, complete in this genome):
(1) GTP <=> (8S)-3',8-Cyclo-7,8-dihydroguanosine 5'-triphosphate. GTP + S-Adenosyl-L-methionine + Reduced acceptor <=> (8S)-3',8-Cyclo-7,8-dihydroguanosine 5'-triphosphate + 5'-Deoxyadenosine + L-Methionine + Acceptor (R09394, EC 4.1.99.22). Catalysed by GTP 3',8-cyclase: moaA (FJR70_08940), moaA (FJR70_10740), moaA (FJR70_17470).
(2) (8S)-3',8-Cyclo-7,8-dihydroguanosine 5'-triphosphate <=> Precursor Z. (8S)-3',8-Cyclo-7,8-dihydroguanosine 5'-triphosphate + H2O <=> Precursor Z + Diphosphate (R11372, EC 4.6.1.17). Catalysed by cyclic pyranopterin monophosphate synthase: moaC (FJR70_17460).
(3) Precursor Z <=> Molybdopterin. Precursor Z + 2 Thiocarboxy-[sulfur-carrier protein] <=> Molybdopterin + 2 Sulfur-carrier protein (R09395, EC 2.8.1.12). Catalysed by molybdopterin synthase catalytic subunit: moaE (FJR70_08925), moaE (FJR70_10720), moaE (FJR70_17445).
(4) Molybdopterin <=> Adenylated molybdopterin. ATP + Molybdopterin <=> Diphosphate + Adenylated molybdopterin (R09726, EC 2.7.7.75). Catalysed by molybdopterin adenylyltransferase: FJR70_17685.
(5) Adenylated molybdopterin <=> Molybdoenzyme molybdenum cofactor. Adenylated molybdopterin + Molybdate <=> Molybdoenzyme molybdenum cofactor + AMP + H2O (R09735, EC 2.10.1.1). Catalysed by molybdopterin molybdotransferase: FJR70_08930, moeA (FJR70_10725), moeA (FJR70_17455).

Adenine ribonucleotide biosynthesis, IMP => ADP,ATP (module M00049, complete in this genome):
(1) IMP <=> N6-(1,2-Dicarboxyethyl)-AMP. GTP + IMP + L-Aspartate <=> GDP + Orthophosphate + N6-(1,2-Dicarboxyethyl)-AMP (R01135, EC 6.3.4.4). Catalysed by adenylosuccinate synthase: FJR70_21525.
(2) N6-(1,2-Dicarboxyethyl)-AMP <=> AMP. N6-(1,2-Dicarboxyethyl)-AMP <=> Fumarate + AMP (R01083, EC 4.3.2.2). Catalysed by adenylosuccinate lyase: purB.
(3) AMP <=> ADP. ATP + AMP <=> 2 ADP (R00127, EC 2.7.4.3). Catalysed by adenylate kinase: FJR70_22410.
(4) ADP <=> ATP. ATP + NDP <=> ADP + Nucleoside triphosphate (R00331, EC 2.7.4.6). Catalysed by nucleoside-diphosphate kinase: FJR70_00295.

Polyamine biosynthesis, arginine => agmatine => putrescine => spermidine (module M00133, complete in this genome):
(1) L-Arginine <=> Agmatine. L-Arginine <=> Agmatine + CO2 (R00566, EC 4.1.1.19). Catalysed by arginine decarboxylase: speA (FJR70_13530).
(2) Agmatine <=> Putrescine. Agmatine + H2O <=> Putrescine + Urea (R01157, EC 3.5.3.11). Catalysed by agmatinase: speB (FJR70_20990).
(3) New starting compound: S-Adenosyl-L-methionine <=> S-Adenosylmethioninamine. Reaction R00178 (speH1, FJR70_20185), as in step 2 of module M00034.
(4) S-Adenosylmethioninamine + Putrescine <=> Spermidine. Reaction R01920 (FJR70_20180, speE), as in step 3 of module M00034.

C1-unit interconversion, prokaryotes (module M00140, complete in this genome):
(1) Tetrahydrofolate <=> 5,10-Methylenetetrahydrofolate. 5,10-Methylenetetrahydrofolate + Glycine + H2O <=> Tetrahydrofolate + L-Serine (R00945, EC 2.1.2.1). Catalysed by glycine hydroxymethyltransferase: glyA (FJR70_20725).
(2) 5,10-Methylenetetrahydrofolate <=> 5,10-Methenyltetrahydrofolate. 5,10-Methylenetetrahydrofolate + NADP+ <=> 5,10-Methenyltetrahydrofolate + NADPH (R01220, EC 1.5.1.5). Catalysed by methylenetetrahydrofolate dehydrogenase (NADP+) / methenyltetrahydrofolate cyclohydrolase: folD (FJR70_14680).
(3) 5,10-Methenyltetrahydrofolate <=> 10-Formyltetrahydrofolate. 5,10-Methenyltetrahydrofolate + H2O <=> 10-Formyltetrahydrofolate + H+ (R01655, EC 3.5.4.9). Catalysed by methylenetetrahydrofolate dehydrogenase (NADP+) / methenyltetrahydrofolate cyclohydrolase: folD.
(4) 10-Formyltetrahydrofolate <=> Tetrahydrofolate. Tetrahydrofolate + Formate + ATP <=> ADP + Orthophosphate + 10-Formyltetrahydrofolate (R00943, EC 6.3.4.3). Catalysed by formate--tetrahydrofolate ligase: FJR70_09050.

Histidine degradation, histidine => N-formiminoglutamate => glutamate (module M00045, complete in this genome):
(1) L-Histidine <=> Urocanate. L-Histidine <=> Urocanate + Ammonia (R01168, EC 4.3.1.3). Catalysed by histidine ammonia-lyase: hutH (FJR70_11500).
(2) Urocanate <=> 4-Imidazolone-5-propanoate. 4-Imidazolone-5-propanoate <=> Urocanate + H2O (R02914, EC 4.2.1.49). Catalysed by urocanate hydratase: hutU (FJR70_11495).
(3) 4-Imidazolone-5-propanoate <=> N-Formimino-L-glutamate. 4-Imidazolone-5-propanoate + H2O <=> N-Formimino-L-glutamate (R02288, EC 3.5.2.7). Catalysed by imidazolonepropionase: hutI (FJR70_11490).
(4) N-Formimino-L-glutamate <=> N-Formyl-L-glutamate. Reaction R02286.
(5) N-Formyl-L-glutamate <=> L-Glutamate. Reaction R00525.
- Alternative to steps 4-5: N-Formimino-L-glutamate <=> L-Glutamate. N-Formimino-L-glutamate + H2O <=> L-Glutamate + Formamide (R02285, EC 3.5.3.8). Catalysed by formiminoglutamase: hutG (FJR70_11485).

Glycine cleavage system (module M00621, complete in this genome):
(1) Glycine + Lipoylprotein <=> [Protein]-S8-aminomethyldihydrolipoyllysine + CO2 (R03425, EC 1.4.4.2). Catalysed by glycine cleavage system P protein (glycine dehydrogenase) subunit 1: gcvPA (FJR70_14925); glycine cleavage system P protein (glycine dehydrogenase) subunit 2: gcvPB (FJR70_14920).
(2) [Protein]-S8-aminomethyldihydrolipoyllysine + Tetrahydrofolate <=> Dihydrolipoylprotein + 5,10-Methylenetetrahydrofolate + Ammonia (R04125, EC 2.1.2.10). Catalysed by glycine cleavage system T protein (aminomethyltransferase): gcvT (FJR70_14930).
(3) Dihydrolipoylprotein <=> Lipoylprotein. Dihydrolipoylprotein + NAD+ <=> Lipoylprotein + NADH + H+ (R03815, EC 1.8.1.4). Catalysed by dihydrolipoyl dehydrogenase: lpdA.
(4) From the substrate of step 2: Glycine + Tetrahydrofolate <=> Ammonia + 5,10-Methylenetetrahydrofolate. Glycine + Tetrahydrofolate + NAD+ <=> 5,10-Methylenetetrahydrofolate + Ammonia + CO2 + NADH + H+ (R01221, EC 1.4.1.27). Catalysed by glycine cleavage system P protein (glycine dehydrogenase) subunit 1: gcvPA; glycine cleavage system P protein (glycine dehydrogenase) subunit 2: gcvPB; dihydrolipoyl dehydrogenase: lpdA; glycine cleavage system T protein (aminomethyltransferase): gcvT; glycine cleavage system H protein: gcvH (FJR70_19185).

Leucine biosynthesis, 2-oxoisovalerate => 2-oxoisocaproate (module M00432, complete in this genome):
(1) 3-Methyl-2-oxobutanoic acid + Acetyl-CoA <=> alpha-Isopropylmalate. alpha-Isopropylmalate + CoA <=> Acetyl-CoA + 3-Methyl-2-oxobutanoic acid + H2O (R01213, EC 2.3.3.13). Catalysed by 2-isopropylmalate synthase: leuA (FJR70_29255).
(2) alpha-Isopropylmalate => (2R,3S)-3-Isopropylmalate. alpha-Isopropylmalate <=> 2-Isopropylmaleate + H2O (R03968, EC 4.2.1.33). Catalysed by 3-isopropylmalate/(R)-2-methylmalate dehydratase large subunit: leuC (FJR70_29265); 3-isopropylmalate/(R)-2-methylmalate dehydratase small subunit: leuD (FJR70_29270). Then: (2R,3S)-3-Isopropylmalate <=> 2-Isopropylmaleate + H2O (R04001, EC 4.2.1.33). Catalysed by 3-isopropylmalate/(R)-2-methylmalate dehydratase large subunit: leuC; 3-isopropylmalate/(R)-2-methylmalate dehydratase small subunit: leuD.
(3) (2R,3S)-3-Isopropylmalate <=> 4-Methyl-2-oxopentanoate. (2R,3S)-3-Isopropylmalate + NAD+ <=> (2S)-2-Isopropyl-3-oxosuccinate + NADH + H+ (R04426, EC 1.1.1.85). Catalysed by 3-isopropylmalate dehydrogenase: leuB (FJR70_29260). Then: 4-Methyl-2-oxopentanoate + CO2 <=> (2S)-2-Isopropyl-3-oxosuccinate (R01652). Non-enzymatic.

Fatty acid biosynthesis, initiation (module M00082, complete in this genome):
(1) Acetyl-CoA <=> Malonyl-CoA. ATP + Acetyl-CoA + HCO3- <=> ADP + Orthophosphate + Malonyl-CoA (R00742, EC 6.4.1.2). Catalysed by acetyl-CoA carboxylase, biotin carboxylase subunit: FJR70_06545, accC (FJR70_14695); acetyl-CoA carboxylase carboxyl transferase subunit alpha: FJR70_10460, accA (FJR70_16740); acetyl-CoA carboxylase carboxyl transferase subunit beta: FJR70_16745; acetyl-CoA carboxylase biotin carboxyl carrier protein: accB (FJR70_14700).
(2) Malonyl-CoA <=> Malonyl-[acyl-carrier protein]. Malonyl-CoA + Acyl-carrier protein <=> CoA + Malonyl-[acyl-carrier protein] (R01626, EC 2.3.1.39). Catalysed by [acyl-carrier-protein] S-malonyltransferase: fabD (FJR70_12655).
(3) From the substrate of step 1: Acetyl-CoA <=> Acetyl-[acyl-carrier protein]. Reaction R01624.
(4) Acetyl-[acyl-carrier protein] + Malonyl-[acyl-carrier protein] <=> Acetoacetyl-[acp]. Reaction R04355 (fabF), as in step 1 of module M00083.
- Alternative to steps 3-4: Acetyl-CoA + Malonyl-[acyl-carrier protein] <=> Acetoacetyl-[acp]. Acetyl-CoA + Malonyl-[acyl-carrier protein] <=> Acetoacetyl-[acp] + CoA + CO2 (R10707, EC 2.3.1.180). Catalysed by 3-oxoacyl-[acyl-carrier-protein] synthase III: FJR70_01595, FJR70_03100, FJR70_09945, fabH (FJR70_28095).

dTDP-L-Rha biosynthesis, Glc-1P => dTDP-L-Rha (module M00793, complete in this genome):
(1) D-Glucose 1-phosphate <=> dTDP-glucose. dTTP + D-Glucose 1-phosphate <=> Diphosphate + dTDP-glucose (R02328, EC 2.7.7.24). Catalysed by glucose-1-phosphate thymidylyltransferase: FJR70_28290.
(2) dTDP-glucose <=> dTDP-4-oxo-6-deoxy-D-glucose. dTDP-glucose <=> dTDP-4-oxo-6-deoxy-D-glucose + H2O (R06513, EC 4.2.1.46). Catalysed by dTDP-glucose 4,6-dehydratase: rfbB (FJR70_28300).
(3) dTDP-4-oxo-6-deoxy-D-glucose <=> dTDP-4-dehydro-beta-L-rhamnose (R06514, EC 5.1.3.13). Catalysed by dTDP-4-dehydrorhamnose 3,5-epimerase: rfbC (FJR70_28295).
(4) dTDP-4-dehydro-beta-L-rhamnose <=> dTDP-L-rhamnose. dTDP-L-rhamnose + NADP+ <=> dTDP-4-dehydro-beta-L-rhamnose + NADPH + H+ (R02777, EC 1.1.1.133). Catalysed by dTDP-4-dehydrorhamnose reductase: rfbD (FJR70_28305).

Glycogen biosynthesis, glucose-1P => glycogen/starch (module M00854, complete in this genome):
(1) D-Glucose 1-phosphate <=> UDP-glucose. UTP + D-Glucose 1-phosphate <=> Diphosphate + UDP-glucose (R00289, EC 2.7.7.9). Catalysed by UTP--glucose-1-phosphate uridylyltransferase: galU (FJR70_18580).
(2) UDP-glucose <=> Amylose. Reaction R00292.
(3) From the substrate of step 1: D-Glucose 1-phosphate <=> ADP-glucose. ATP + D-Glucose 1-phosphate <=> Diphosphate + ADP-glucose (R00948, EC 2.7.7.27). Catalysed by glucose-1-phosphate adenylyltransferase: glgD (FJR70_18300), glgC (FJR70_18305).
(4) ADP-glucose <=> Amylose. ADP-glucose + Amylose <=> ADP + Amylose (R02421, EC 2.4.1.21). Catalysed by starch synthase: glgA (FJR70_18295).
(5) Amylose <=> Starch (R02110, EC 2.4.1.18). Catalysed by 1,4-alpha-glucan branching enzyme: glgB (FJR70_18310).

Proline metabolism (module M00972, complete in this genome):
(1) L-Ornithine <=> L-Glutamate 5-semialdehyde. L-Ornithine + 2-Oxoglutarate <=> L-Glutamate 5-semialdehyde + L-Glutamate (R00667, EC 2.6.1.13). Catalysed by ornithine--oxo-acid transaminase: rocD (FJR70_27960).
(2) L-Glutamate 5-semialdehyde <=> (S)-1-Pyrroline-5-carboxylate. L-Glutamate 5-semialdehyde <=> (S)-1-Pyrroline-5-carboxylate + H2O (R03314). Non-enzymatic.
(3) (S)-1-Pyrroline-5-carboxylate <=> L-Proline. L-Proline + NAD+ <=> (S)-1-Pyrroline-5-carboxylate + NADH + H+ (R01248, EC 1.5.1.2). Catalysed by pyrroline-5-carboxylate reductase: proC (FJR70_03630), proC (FJR70_04205), proI (FJR70_14450), FJR70_22775. Alternatively: L-Proline + NADP+ <=> (S)-1-Pyrroline-5-carboxylate + NADPH + H+ (R01251, EC 1.5.1.2). Catalysed by pyrroline-5-carboxylate reductase: proC, proI, FJR70_22775.
(4) L-Proline <=> (S)-1-Pyrroline-5-carboxylate. L-Proline + Quinone <=> (S)-1-Pyrroline-5-carboxylate + Hydroquinone (R01253, EC 1.5.5.2). Catalysed by proline dehydrogenase: FJR70_19315.

Thiamine salvage pathway, HMP/HET => TMP (module M00899, complete in this genome):
(1) 5-(2-Hydroxyethyl)-4-methylthiazole <=> 4-Methyl-5-(2-phosphooxyethyl)thiazole. ATP + 5-(2-Hydroxyethyl)-4-methylthiazole <=> ADP + 4-Methyl-5-(2-phosphooxyethyl)thiazole (R04448, EC 2.7.1.50). Catalysed by hydroxyethylthiazole kinase: thiM (FJR70_24200).
(2) New starting compound: 4-Amino-5-hydroxymethyl-2-methylpyrimidine <=> 4-Amino-2-methyl-5-(phosphooxymethyl)pyrimidine. ATP + 4-Amino-5-hydroxymethyl-2-methylpyrimidine <=> ADP + 4-Amino-2-methyl-5-(phosphooxymethyl)pyrimidine (R03471, EC 2.7.1.49). Catalysed by hydroxymethylpyrimidine/phosphomethylpyrimidine kinase: thiD (FJR70_26080).
(3) 4-Amino-2-methyl-5-(phosphooxymethyl)pyrimidine <=> 4-Amino-5-hydroxymethyl-2-methylpyrimidine diphosphate. ATP + 4-Amino-2-methyl-5-(phosphooxymethyl)pyrimidine <=> ADP + 4-Amino-5-hydroxymethyl-2-methylpyrimidine diphosphate (R04509, EC 2.7.4.7). Catalysed by hydroxymethylpyrimidine/phosphomethylpyrimidine kinase: thiD.
(4) 4-Amino-5-hydroxymethyl-2-methylpyrimidine diphosphate + 4-Methyl-5-(2-phosphooxyethyl)thiazole <=> Thiamin monophosphate. 4-Amino-5-hydroxymethyl-2-methylpyrimidine diphosphate + 4-Methyl-5-(2-phosphooxyethyl)thiazole <=> Diphosphate + Thiamin monophosphate (R03223, EC 2.5.1.3). Catalysed by thiamine-phosphate pyrophosphorylase: thiE (FJR70_24205).

C10-C20 isoprenoid biosynthesis, bacteria (module M00364, complete in this genome):
(1) Dimethylallyl diphosphate + Isopentenyl diphosphate <=> Geranyl diphosphate. Dimethylallyl diphosphate + Isopentenyl diphosphate <=> Diphosphate + Geranyl diphosphate (R01658, EC 2.5.1.1). Catalysed by geranylgeranyl diphosphate synthase, type II: ispA (FJR70_14665).
(2) Geranyl diphosphate + Isopentenyl diphosphate <=> trans,trans-Farnesyl diphosphate. Geranyl diphosphate + Isopentenyl diphosphate <=> Diphosphate + trans,trans-Farnesyl diphosphate (R02003, EC 2.5.1.10). Catalysed by geranylgeranyl diphosphate synthase, type II: ispA.
(3) trans,trans-Farnesyl diphosphate + Isopentenyl diphosphate <=> Geranylgeranyl diphosphate. trans,trans-Farnesyl diphosphate + Isopentenyl diphosphate <=> Diphosphate + Geranylgeranyl diphosphate (R02061, EC 2.5.1.29). Catalysed by geranylgeranyl diphosphate synthase, type II: ispA.

Proline biosynthesis, glutamate => proline (module M00015, complete in this genome):
(1) L-Glutamate <=> L-Glutamyl 5-phosphate. ATP + L-Glutamate <=> ADP + L-Glutamyl 5-phosphate (R00239, EC 2.7.2.11). Catalysed by glutamate 5-kinase: proB (FJR70_04210).
(2) L-Glutamyl 5-phosphate <=> L-Glutamate 5-semialdehyde. L-Glutamate 5-semialdehyde + Orthophosphate + NADP+ <=> L-Glutamyl 5-phosphate + NADPH + H+ (R03313, EC 1.2.1.41). Catalysed by glutamate-5-semialdehyde dehydrogenase: proA (FJR70_04215).
(3) L-Glutamate 5-semialdehyde <=> (S)-1-Pyrroline-5-carboxylate. L-Glutamate 5-semialdehyde <=> (S)-1-Pyrroline-5-carboxylate + H2O (R03314). Non-enzymatic.
(4) (S)-1-Pyrroline-5-carboxylate <=> L-Proline. Reaction R01251 (proC, proI, FJR70_22775), as in step 3 of module M00972.
